Carnobacterium_maltaromaticum_A40_bc84_testmultiplegenomes (TheMEMOLab/SalmonMicrobialGenomeAtlas_SMGA): Reactions with no subsystem (part 1 of 3)
Organism: Carnobacterium maltaromaticum
267 reactions and 298 genes.

- H+ + Hydrogen peroxide + NADH → 2 H2O + NAD+ in the cytosol. NADH hydrogen peroxide oxidoreductase (EC 1.11.1.1), encoded by Carnobacterium_maltaromaticum_A40_bc84__testmultiplegenomes.RAST.CDS.3491 or Carnobacterium_maltaromaticum_A40_bc84__testmultiplegenomes.RAST.CDS.3492 or Carnobacterium_maltaromaticum_A40_bc84__testmultiplegenomes.RAST.CDS.71.
- H2O + Adenosine 3',5'-bisphosphate → Phosphate + AMP in the cytosol. Adenosine 3 5 bisphosphate 3 phosphohydrolase (EC 3.1.3.7), encoded by unknown gene.
- NAD+ + D-Mannitol 1-phosphate ⇌ H+ + NADH + D-Fructose 6-phosphate in the cytosol. D Mannitol 1 phosphate NAD plus 5 oxidoreductase (EC 1.1.1.17), encoded by Carnobacterium_maltaromaticum_A40_bc84__testmultiplegenomes.RAST.CDS.2070.
- D-Glucose 6-phosphate ⇌ D-Fructose 6-phosphate in the cytosol. D glucose 6 phosphate aldose ketose isomerase (EC 5.3.1.9), encoded by Carnobacterium_maltaromaticum_A40_bc84__testmultiplegenomes.RAST.CDS.1207.
- D-Mannose 6-phosphate ⇌ D-Fructose 6-phosphate in the cytosol. D mannose 6 phosphate aldose ketose isomerase (EC 5.3.1.8), encoded by Carnobacterium_maltaromaticum_A40_bc84__testmultiplegenomes.RAST.CDS.925.
- ATP + D-Fructose → ADP + H+ + D-Fructose 6-phosphate in the cytosol. ATP D fructose 6 phosphotransferase (EC 2.7.1.1, 2.7.1.4), encoded by Carnobacterium_maltaromaticum_A40_bc84__testmultiplegenomes.RAST.CDS.4114 or Carnobacterium_maltaromaticum_A40_bc84__testmultiplegenomes.RAST.CDS.1202 or Carnobacterium_maltaromaticum_A40_bc84__testmultiplegenomes.RAST.CDS.4115.
- H2O + 6-Phospho-beta-D-glucosyl-(1,4)-D-glucose → D-Glucose + D-Glucose 6-phosphate in the cytosol. 6 phospho beta D glucosyl 1 4 D glucose 6 phosphoglucohydrolase (EC 3.2.1.86), encoded by Carnobacterium_maltaromaticum_A40_bc84__testmultiplegenomes.RAST.CDS.3265 or Carnobacterium_maltaromaticum_A40_bc84__testmultiplegenomes.RAST.CDS.160 or Carnobacterium_maltaromaticum_A40_bc84__testmultiplegenomes.RAST.CDS.3741 or Carnobacterium_maltaromaticum_A40_bc84__testmultiplegenomes.RAST.CDS.3393 or Carnobacterium_maltaromaticum_A40_bc84__testmultiplegenomes.RAST.CDS.224 or Carnobacterium_maltaromaticum_A40_bc84__testmultiplegenomes.RAST.CDS.1150 or Carnobacterium_maltaromaticum_A40_bc84__testmultiplegenomes.RAST.CDS.3740 or Carnobacterium_maltaromaticum_A40_bc84__testmultiplegenomes.RAST.CDS.146 or Carnobacterium_maltaromaticum_A40_bc84__testmultiplegenomes.RAST.CDS.4031 or Carnobacterium_maltaromaticum_A40_bc84__testmultiplegenomes.RAST.CDS.3739 or Carnobacterium_maltaromaticum_A40_bc84__testmultiplegenomes.RAST.CDS.1089 or Carnobacterium_maltaromaticum_A40_bc84__testmultiplegenomes.RAST.CDS.660 or Carnobacterium_maltaromaticum_A40_bc84__testmultiplegenomes.RAST.CDS.275 or Carnobacterium_maltaromaticum_A40_bc84__testmultiplegenomes.RAST.CDS.274 or Carnobacterium_maltaromaticum_A40_bc84__testmultiplegenomes.RAST.CDS.2557 or Carnobacterium_maltaromaticum_A40_bc84__testmultiplegenomes.RAST.CDS.3369 or Carnobacterium_maltaromaticum_A40_bc84__testmultiplegenomes.RAST.CDS.3530 or Carnobacterium_maltaromaticum_A40_bc84__testmultiplegenomes.RAST.CDS.3370 or Carnobacterium_maltaromaticum_A40_bc84__testmultiplegenomes.RAST.CDS.1036 or Carnobacterium_maltaromaticum_A40_bc84__testmultiplegenomes.RAST.CDS.2732 or Carnobacterium_maltaromaticum_A40_bc84__testmultiplegenomes.RAST.CDS.3394 or Carnobacterium_maltaromaticum_A40_bc84__testmultiplegenomes.RAST.CDS.742 or Carnobacterium_maltaromaticum_A40_bc84__testmultiplegenomes.RAST.CDS.862 or Carnobacterium_maltaromaticum_A40_bc84__testmultiplegenomes.RAST.CDS.3531.
- H2O + Arbutin 6-phosphate ⇌ D-Glucose 6-phosphate + Hydroquinone in the cytosol. Arbutin 6 phosphate glucohydrolase (EC 3.2.1.86), encoded by Carnobacterium_maltaromaticum_A40_bc84__testmultiplegenomes.RAST.CDS.660 or Carnobacterium_maltaromaticum_A40_bc84__testmultiplegenomes.RAST.CDS.1089 or Carnobacterium_maltaromaticum_A40_bc84__testmultiplegenomes.RAST.CDS.3739 or Carnobacterium_maltaromaticum_A40_bc84__testmultiplegenomes.RAST.CDS.2557 or Carnobacterium_maltaromaticum_A40_bc84__testmultiplegenomes.RAST.CDS.274 or Carnobacterium_maltaromaticum_A40_bc84__testmultiplegenomes.RAST.CDS.275 or Carnobacterium_maltaromaticum_A40_bc84__testmultiplegenomes.RAST.CDS.3393 or Carnobacterium_maltaromaticum_A40_bc84__testmultiplegenomes.RAST.CDS.3741 or Carnobacterium_maltaromaticum_A40_bc84__testmultiplegenomes.RAST.CDS.224 or Carnobacterium_maltaromaticum_A40_bc84__testmultiplegenomes.RAST.CDS.160 or Carnobacterium_maltaromaticum_A40_bc84__testmultiplegenomes.RAST.CDS.3265 or Carnobacterium_maltaromaticum_A40_bc84__testmultiplegenomes.RAST.CDS.4031 or Carnobacterium_maltaromaticum_A40_bc84__testmultiplegenomes.RAST.CDS.146 or Carnobacterium_maltaromaticum_A40_bc84__testmultiplegenomes.RAST.CDS.3740 or Carnobacterium_maltaromaticum_A40_bc84__testmultiplegenomes.RAST.CDS.1150 or Carnobacterium_maltaromaticum_A40_bc84__testmultiplegenomes.RAST.CDS.862 or Carnobacterium_maltaromaticum_A40_bc84__testmultiplegenomes.RAST.CDS.742 or Carnobacterium_maltaromaticum_A40_bc84__testmultiplegenomes.RAST.CDS.3531 or Carnobacterium_maltaromaticum_A40_bc84__testmultiplegenomes.RAST.CDS.3530 or Carnobacterium_maltaromaticum_A40_bc84__testmultiplegenomes.RAST.CDS.3370 or Carnobacterium_maltaromaticum_A40_bc84__testmultiplegenomes.RAST.CDS.3369 or Carnobacterium_maltaromaticum_A40_bc84__testmultiplegenomes.RAST.CDS.2732 or Carnobacterium_maltaromaticum_A40_bc84__testmultiplegenomes.RAST.CDS.3394 or Carnobacterium_maltaromaticum_A40_bc84__testmultiplegenomes.RAST.CDS.1036.
- H2O + Maltotetraose ⇌ D-Glucose + Maltotriose in the cytosol. Maltodextrin glucosidase maltotetraose, encoded by Carnobacterium_maltaromaticum_A40_bc84__testmultiplegenomes.RAST.CDS.2791.
- H2O + Maltoheptaose ⇌ D-Glucose + Maltohexaose in the cytosol. Maltodextrin glucosidase maltoheptaose, encoded by Carnobacterium_maltaromaticum_A40_bc84__testmultiplegenomes.RAST.CDS.2791.
- H2O + 3-Phospho-D-glyceroyl phosphate → Phosphate + H+ + 3-Phospho-D-glycerate in the cytosol. 3 Phospho D glyceroyl phosphate phosphohydrolase (EC 3.6.1.7), encoded by Carnobacterium_maltaromaticum_A40_bc84__testmultiplegenomes.RAST.CDS.2425.
- Acetyl-CoA + Maltose → CoA + Acetyl-maltose in the cytosol. Acetyl CoA maltose O acetyltransferase (EC 2.3.1.79), encoded by Carnobacterium_maltaromaticum_A40_bc84__testmultiplegenomes.RAST.CDS.319 or Carnobacterium_maltaromaticum_A40_bc84__testmultiplegenomes.RAST.CDS.1079.
- NAD+ + Dihydrolipoamide ⇌ H+ + NADH + Lipoamide in the cytosol. Dihydrolipoamide NAD plus oxidoreductase (EC 1.8.1.4), encoded by Carnobacterium_maltaromaticum_A40_bc84__testmultiplegenomes.RAST.CDS.1572 or Carnobacterium_maltaromaticum_A40_bc84__testmultiplegenomes.RAST.CDS.1571.
- H2O + Isomaltose → 2 D-Glucose in the cytosol. Isomaltose 6 alpha D glucanohydrolase (EC 3.2.1.10), encoded by Carnobacterium_maltaromaticum_A40_bc84__testmultiplegenomes.RAST.CDS.2791.
- O-Succinylbenzoyl-CoA → CoA + 1,4-Dihydroxy-2-naphthoate in the cytosol. O Succinylbenzoyl CoA 1 4 dihydroxy 2 naphthoate lyase (EC 4.1.3.36), encoded by Carnobacterium_maltaromaticum_A40_bc84__testmultiplegenomes.RAST.CDS.3699 or Carnobacterium_maltaromaticum_A40_bc84__testmultiplegenomes.RAST.CDS.3700.
- Hydroxy ethyl Thiamin diphosphate + 2-Oxobutanoate ⇌ Thiamine diphosphate + (S)-2-Aceto-2-hydroxybutanoate in the cytosol. S 2 Aceto 2 hydroxybutanoate pyruvate lyase carboxylating (EC 2.2.1.6), encoded by Carnobacterium_maltaromaticum_A40_bc84__testmultiplegenomes.RAST.CDS.4158 and Carnobacterium_maltaromaticum_A40_bc84__testmultiplegenomes.RAST.CDS.4157.
- 40.1102 ATP + 35.5403 H2O + 0.00280616 Thiamine diphosphate + 0.00280616 NAD+ + 0.00280616 Fe2+ + 0.00280616 Iron (Fe3+) + 0.00280616 NADP+ + 0.00280616 Reduced glutathione + 0.00280616 CoA + 0.0908319 UTP + 0.00280616 FMN + 0.00280616 FAD + 0.00280616 Pyridoxal 5'-phosphate + 0.127801 L-Methionine + 0.00280616 S-Adenosyl-L-methionine + 0.179456 L-Serine + 0.219088 L-Glutamate + 0.219088 L-Glutamine + 0.00280616 Protoheme + 0.135407 GTP + 0.200831 L-Aspartate + 0.427934 L-Alanine + 0.50987 Glycine + 0.00280616 UDP-N-acetyl-D-glucosamine + 0.285438 L-Lysine + 0.200831 L-Asparagine + 0.0841036 CTP + 0.00280616 Riboflavin + 0.246697 L-Arginine + 0.0472019 L-Tryptophan + 0.154519 L-Phenylalanine + 0.120677 L-Tyrosine + 0.0761465 L-Cysteine + 0.00280616 5,6,7,8-Tetrahydrofolate + 0.00280616 10-Formyltetrahydrofolate + 0.211073 L-Threonine + 0.00280616 Biotin + 0.375389 L-Leucine + 0.0210225 DATP + 0.0792636 L-Histidine + 0.352233 L-Valine + 0.00280616 5-Methyltetrahydrofolate + 0.184355 L-Proline + 0.00280616 Adenosylcobalamin + 0.011024 DGTP + 0.0210225 DTTP + 0.241799 L-Isoleucine + 0.011024 DCTP + 0.00280616 Siroheme + 0.0250106 Undecaprenyl diphosphate + 0.00280616 Manganese + 0.00280616 Zinc + 0.00280616 Putrescine + 0.00280616 Spermidine + 0.00280616 Potassium + 0.00280616 ACP + 0.00280616 Calcium + 0.00280616 Copper + 0.00280616 Magnesium + 0.00280616 Sulfate + 0.00280616 Chloride + 0.00280616 Co2+ + 0.00280616 Ubiquinone-8 + 0.00280616 Menaquinone 8 + 0.00280616 2-Demethylmenaquinone 8 + 0.0250106 Core oligosaccharide lipid A + 0.0311453 Phosphatidylglycerol (dioctadecanoyl, n-C18:0) + 0.0311453 Phosphatidylethanolamine (dioctadecanoyl, n-C18:0) + 0.0250106 PGP + 0.0311453 Cardiolipin (tetraoctadecanoyl, n-C18:0) + proteinsynth + dnarep + rnatrans → 40 ADP + 39.9972 Phosphate + 40 H+ + Biomass: total + 0.484611 Diphosphate + 0.00280616 5,6-Dimethylbenzimidazole + 0.00280616 Cobinamide + 0.00280616 Apoprotein + 0.0250106 PGPm1 in the cytosol. GramNegativeBiomass auto biomass, no gene assigned.
- Undecaprenyl-diphospho-N-acetylmuramoyl-(N-acetylglucosamine)-L-ala-D-glu-meso-2,6-diaminopimeloyl-D-ala-D-ala + PGPm1 ⇌ Undecaprenyl diphosphate + PGP in the cytosol. Peptidoglycan subunit synthesis, encoded by Carnobacterium_maltaromaticum_A40_bc84__testmultiplegenomes.RAST.CDS.1802 or Carnobacterium_maltaromaticum_A40_bc84__testmultiplegenomes.RAST.CDS.1281 or Carnobacterium_maltaromaticum_A40_bc84__testmultiplegenomes.RAST.CDS.1801 or Carnobacterium_maltaromaticum_A40_bc84__testmultiplegenomes.RAST.CDS.2481 or Carnobacterium_maltaromaticum_A40_bc84__testmultiplegenomes.RAST.CDS.2482.
- ATP + H2O + Selenomethionine → Phosphate + H+ + Diphosphate + Se-Adenosylselenomethionine in the cytosol. ATP L selenomethione S adenosyltransferase (EC 2.5.1.6), encoded by Carnobacterium_maltaromaticum_A40_bc84__testmultiplegenomes.RAST.CDS.1210.
- NADP+ + gdprmn ⇌ H+ + NADPH + gdpormn in the cytosol. dTDP 6 deoxy L mannose NADP plus 4 oxidoreductase (EC 1.1.1.133), encoded by Carnobacterium_maltaromaticum_A40_bc84__testmultiplegenomes.RAST.CDS.3064.
- ATP + Ammonium + Undecaprenyl-diphospho-N-acetylmuramoyl-(N-acetylglucosamine)-L-alanyl-D-glutamyl-L-lysyl-D-alanyl-D-alanine → ADP + Phosphate + H+ + Undecaprenyl-diphospho-N-acetylmuramoyl-(N-acetylglucosamine)-L-alanyl-D-glutaminyl-L-lysyl-D-alanyl-D-alanine in the cytosol. Undecaprenyl diphospho N acetylmuramoyl N acetylglucosamine (EC 6.3.1.2), encoded by Carnobacterium_maltaromaticum_A40_bc84__testmultiplegenomes.RAST.CDS.2329.
- ATP + Ammonium + Undecaprenyl-diphospho-N-acetylmuramoyl-(N-acetylglucosamine)-L-ala-D-glu-meso-2,6-diaminopimeloyl-D-ala-D-ala → ADP + Phosphate + H+ + Undecaprenyl-diphospho-N-acetylmuramoyl-(N-acetylglucosamine)-L-alanyl-D-glutaminyl-meso-2,6-diaminopimeloyl-D-alanyl-D-alanine in the cytosol. Undecaprenyl diphospho N acetylmuramoyl N acetylglucosamine (EC 6.3.1.2), encoded by Carnobacterium_maltaromaticum_A40_bc84__testmultiplegenomes.RAST.CDS.2329.
- Isopentenyl diphosphate + All trans Pentaprenyl diphosphate → H+ + Diphosphate + All trans Hexaprenyl diphosphate in the cytosol. R05613 (EC 2.5.1.-, 2.5.1.33), encoded by Carnobacterium_maltaromaticum_A40_bc84__testmultiplegenomes.RAST.CDS.3987 or (Carnobacterium_maltaromaticum_A40_bc84__testmultiplegenomes.RAST.CDS.3988 or Carnobacterium_maltaromaticum_A40_bc84__testmultiplegenomes.RAST.CDS.3989).
- Isopentenyl diphosphate + All trans Hexaprenyl diphosphate → H+ + Diphosphate + All-trans-Heptaprenyl diphosphate in the cytosol. R05612 (EC 2.5.1.-, 2.5.1.30), encoded by Carnobacterium_maltaromaticum_A40_bc84__testmultiplegenomes.RAST.CDS.3987 and (Carnobacterium_maltaromaticum_A40_bc84__testmultiplegenomes.RAST.CDS.3989 or Carnobacterium_maltaromaticum_A40_bc84__testmultiplegenomes.RAST.CDS.3988).
- Isopentenyl diphosphate + All-trans-Heptaprenyl diphosphate → H+ + Diphosphate + All-trans-Octaprenyl diphosphate in the cytosol. R05611 (EC 2.5.1.-), encoded by unknown gene.
- ATP + 2-Deoxy-5-keto-D-gluconic acid → ADP + H+ + 2-Deoxy-5-keto-D-gluconic acid 6-phosphate in the cytosol. ATP 5 dehydro 2 deoxy D gluconate 6 phosphotransferase, encoded by Carnobacterium_maltaromaticum_A40_bc84__testmultiplegenomes.RAST.CDS.2590 or Carnobacterium_maltaromaticum_A40_bc84__testmultiplegenomes.RAST.CDS.2589.
- H2O + 5-Hydroxyisourate → H+ + CO2 + alltn_R in the cytosol. R06063, encoded by unknown gene.
- H2O + 5-Hydroxyisourate → H+ + CO2 + Allantoin in the cytosol. R06064, encoded by unknown gene.
- H2O + Allantoin ⇌ Allantoate in the cytosol. Allantoin amidohydrolase (EC 3.5.2.5), encoded by Carnobacterium_maltaromaticum_A40_bc84__testmultiplegenomes.RAST.CDS.227 or Carnobacterium_maltaromaticum_A40_bc84__testmultiplegenomes.RAST.CDS.226.
- ATP + CoA + Fatty acid (Iso-C14:0) → Diphosphate + AMP + itdcoa in the cytosol. FACOAL140ISO (EC 6.2.1.3), encoded by Carnobacterium_maltaromaticum_A40_bc84__testmultiplegenomes.RAST.CDS.201.
- ATP + CoA + Fatty acid (Anteiso-C15:0) → Diphosphate + AMP + aipdcoa in the cytosol. FACOAL150anteiso (EC 6.2.1.3), encoded by Carnobacterium_maltaromaticum_A40_bc84__testmultiplegenomes.RAST.CDS.201.
- ATP + CoA + Fatty acid (Iso-C15:0) → Diphosphate + AMP + ipdcoa in the cytosol. FACOAL150ISO (EC 6.2.1.3), encoded by Carnobacterium_maltaromaticum_A40_bc84__testmultiplegenomes.RAST.CDS.201.
- ATP + CoA + Fatty acid (iso-C16:0) → Diphosphate + AMP + ihdcoa in the cytosol. FACOAL160ISO (EC 6.2.1.3), encoded by Carnobacterium_maltaromaticum_A40_bc84__testmultiplegenomes.RAST.CDS.201.
- ATP + CoA + Fatty acid (Anteiso-C17:0) → Diphosphate + AMP + aihpdcoa in the cytosol. FACOAL170anteiso (EC 6.2.1.3), encoded by Carnobacterium_maltaromaticum_A40_bc84__testmultiplegenomes.RAST.CDS.201.
- ATP + CoA + Fatty acid (Iso-C17:0) → Diphosphate + AMP + ihpdcoa in the cytosol. FACOAL170ISO (EC 6.2.1.3), encoded by Carnobacterium_maltaromaticum_A40_bc84__testmultiplegenomes.RAST.CDS.201.
- 4-methyl-3-hydroxy-hexanoyl-ACP ⇌ H2O + 4mthex2eACP in the cytosol. 4 methyl 3 hydroxy hexanoyl ACP hydro lyase (EC 4.2.1.0), encoded by Carnobacterium_maltaromaticum_A40_bc84__testmultiplegenomes.RAST.CDS.2305.
- H+ + NADH + 4mthex2eACP → NAD+ + 4mhexACP in the cytosol. 4 methyl trans hex 2 enoyl ACP NAD plus oxidoreductase A specific (EC 1.3.1.0), encoded by Carnobacterium_maltaromaticum_A40_bc84__testmultiplegenomes.RAST.CDS.2725.
- 10m3hddcaACP ⇌ H2O + 10mtddec2eACP in the cytosol. 10 methyl 3 hydroxy dodecanoyl ACP hydro lyase (EC 4.2.1.0), encoded by Carnobacterium_maltaromaticum_A40_bc84__testmultiplegenomes.RAST.CDS.2305.
- H+ + NADH + 10mtddec2eACP → NAD+ + 10mddcaACP in the cytosol. 10 methyl trans dodec 2 enoyl ACP NAD plus oxidoreductase A specific (EC 1.3.1.0), encoded by Carnobacterium_maltaromaticum_A40_bc84__testmultiplegenomes.RAST.CDS.2725.
- 14m3hpalmACP ⇌ H2O + 14mtpalm2eACP in the cytosol. 14 methyl 3 hydroxy hexa decanoyl ACP hydro lyase (EC 4.2.1.0), encoded by Carnobacterium_maltaromaticum_A40_bc84__testmultiplegenomes.RAST.CDS.2305.
- H+ + NADH + 14mtpalm2eACP → NAD+ + 14mpalmACP in the cytosol. 14 methyl trans hexa dec 2 enoyl ACP NAD plus oxidoreductase A specific (EC 1.3.1.0), encoded by Carnobacterium_maltaromaticum_A40_bc84__testmultiplegenomes.RAST.CDS.2725.
- 5m3hhexACP ⇌ H2O + 5mthex2eACP in the cytosol. 5 methyl 3 hydroxy hexanoyl ACP hydro lyase (EC 4.2.1.0), encoded by Carnobacterium_maltaromaticum_A40_bc84__testmultiplegenomes.RAST.CDS.2305.
- H+ + NADH + 5mthex2eACP → NAD+ + 5mhexACP in the cytosol. 5 methyl trans hex 2 enoyl ACP NAD plus oxidoreductase A specific (EC 1.3.1.0), encoded by Carnobacterium_maltaromaticum_A40_bc84__testmultiplegenomes.RAST.CDS.2725.
- 7m3hocACP ⇌ H2O + 7mtoct2eACP in the cytosol. 7 methyl 3 hydroxy octanoyl ACP hydro lyase (EC 4.2.1.0), encoded by Carnobacterium_maltaromaticum_A40_bc84__testmultiplegenomes.RAST.CDS.2305.
- H+ + NADH + 7mtoct2eACP → NAD+ + 7mocACP in the cytosol. 7 methyl trans oct 2 enoyl ACP NAD plus oxidoreductase A specific (EC 1.3.1.0), encoded by Carnobacterium_maltaromaticum_A40_bc84__testmultiplegenomes.RAST.CDS.2725.
- 11m3hddcaACP ⇌ H2O + 11mtddec2eACP in the cytosol. 11 methyl 3 hydroxy dodecanoyl ACP hydro lyase (EC 4.2.1.0), encoded by Carnobacterium_maltaromaticum_A40_bc84__testmultiplegenomes.RAST.CDS.2305.
- H+ + NADH + 11mtddec2eACP → NAD+ + 11mddcaACP in the cytosol. 11 methyl trans dodec 2 enoyl ACP NAD plus oxidoreductase A specific (EC 1.3.1.0), encoded by Carnobacterium_maltaromaticum_A40_bc84__testmultiplegenomes.RAST.CDS.2725.
- 15m3hpalmACP ⇌ H2O + 15mtpalm2eACP in the cytosol. 15 methyl 3 hydroxy hexa decanoyl ACP hydro lyase (EC 4.2.1.0), encoded by Carnobacterium_maltaromaticum_A40_bc84__testmultiplegenomes.RAST.CDS.2305.
- H+ + NADH + 15mtpalm2eACP → NAD+ + 15mpalmACP in the cytosol. 15 methyl trans hexa dec 2 enoyl ACP NAD plus oxidoreductase A specific (EC 1.3.1.0), encoded by Carnobacterium_maltaromaticum_A40_bc84__testmultiplegenomes.RAST.CDS.2725.
- H+ + NADH + 6mtoct2eACP → NAD+ + 6mocACP in the cytosol. 6 methyl trans oct 2 enoyl ACP NAD plus oxidoreductase A specific (EC 1.3.1.0), encoded by Carnobacterium_maltaromaticum_A40_bc84__testmultiplegenomes.RAST.CDS.2725.
- H+ + NADH + 8mtdec2eACP → NAD+ + 8mdcaACP in the cytosol. 8 methyl trans dec 2 enoyl ACP NAD plus oxidoreductase A specific (EC 1.3.1.0), encoded by Carnobacterium_maltaromaticum_A40_bc84__testmultiplegenomes.RAST.CDS.2725.
- H+ + NADH + 12mtmrs2eACP → NAD+ + 12mmyrsACP in the cytosol. 12 methyl trans tetra dec 2 enoyl ACP NAD plus oxidoreductase A specific (EC 1.3.1.0), encoded by Carnobacterium_maltaromaticum_A40_bc84__testmultiplegenomes.RAST.CDS.2725.
- H+ + NADH + 9mtdec2eACP → NAD+ + 9mdcaACP in the cytosol. 9 methyl trans dec 2 enoyl ACP NAD plus oxidoreductase A specific (EC 1.3.1.0), encoded by Carnobacterium_maltaromaticum_A40_bc84__testmultiplegenomes.RAST.CDS.2725.
- H+ + NADH + 13mtmrs2eACP → NAD+ + 13mmyrsACP in the cytosol. 13 methyl trans tetra dec 2 enoyl ACP NAD plus oxidoreductase A specific (EC 1.3.1.0), encoded by Carnobacterium_maltaromaticum_A40_bc84__testmultiplegenomes.RAST.CDS.2725.
- H+ + NADH + 4mtpent2eACP → NAD+ + 4mpentACP in the cytosol. 4 methyl trans pent 2 enoyl ACP NAD plus oxidoreductase A specific (EC 1.3.1.0), encoded by Carnobacterium_maltaromaticum_A40_bc84__testmultiplegenomes.RAST.CDS.2725.
- H+ + NADH + 6mthept2eACP → NAD+ + 6mheptACP in the cytosol. 6 methyl trans hept 2 enoyl ACP NAD plus oxidoreductase A specific (EC 1.3.1.0), encoded by Carnobacterium_maltaromaticum_A40_bc84__testmultiplegenomes.RAST.CDS.2725.
- H+ + NADH + 8mtnon2eACP → NAD+ + 8mnonACP in the cytosol. 8 methyl trans non 2 enoyl ACP NAD plus oxidoreductase A specific (EC 1.3.1.0), encoded by Carnobacterium_maltaromaticum_A40_bc84__testmultiplegenomes.RAST.CDS.2725.
- H+ + NADH + 10mtundec2eACP → NAD+ + 10mundecACP in the cytosol. 10 methyl trans undec 2 enoyl ACP NAD plus oxidoreductase A specific (EC 1.3.1.0), encoded by Carnobacterium_maltaromaticum_A40_bc84__testmultiplegenomes.RAST.CDS.2725.
- H+ + NADH + 12mttritec2eACP → NAD+ + 12mtridecACP in the cytosol. 12 methyl trans tridec 2 enoyl ACP NAD plus oxidoreductase A specific (EC 1.3.1.0), encoded by Carnobacterium_maltaromaticum_A40_bc84__testmultiplegenomes.RAST.CDS.2725.
- H+ + NADH + 14mtpentdec2eACP → NAD+ + 14mpentdecACP in the cytosol. 14 methyl trans pentadec 2 enoyl ACP NAD plus oxidoreductase A specific (EC 1.3.1.0), encoded by Carnobacterium_maltaromaticum_A40_bc84__testmultiplegenomes.RAST.CDS.2725.
- CoA + Myristoyl-ACP (n-C14:0ACP) ⇌ Tetradecanoyl-CoA (n-C14:0CoA) + ACP in the cytosol. Acyl carrier protein acetyltransferase, encoded by Carnobacterium_maltaromaticum_A40_bc84__testmultiplegenomes.RAST.CDS.2312 or Carnobacterium_maltaromaticum_A40_bc84__testmultiplegenomes.RAST.CDS.2310 or Carnobacterium_maltaromaticum_A40_bc84__testmultiplegenomes.RAST.CDS.2311.
- H+ + CoA + Octadecanoyl-ACP (n-C18:0ACP) ⇌ ACP + Stearoyl-CoA (n-C18:0CoA) in the cytosol. stearyl ACP acyl carrier protein transferase (EC 2.3.1.3), encoded by (Carnobacterium_maltaromaticum_A40_bc84__testmultiplegenomes.RAST.CDS.2310 or Carnobacterium_maltaromaticum_A40_bc84__testmultiplegenomes.RAST.CDS.2312 or Carnobacterium_maltaromaticum_A40_bc84__testmultiplegenomes.RAST.CDS.2311) or Carnobacterium_maltaromaticum_A40_bc84__testmultiplegenomes.RAST.CDS.591.
- ATP + ACP + Tetradecenoate (n-C14:1) → 2 H+ + Diphosphate + AMP + Cis-tetradec-7-enoyl-[acyl-carrier protein] (n-C14:1) in the cytosol. acyl acyl carrier protein synthetase n C14 1 (EC 6.2.1.20), encoded by Carnobacterium_maltaromaticum_A40_bc84__testmultiplegenomes.RAST.CDS.1703 or Carnobacterium_maltaromaticum_A40_bc84__testmultiplegenomes.RAST.CDS.2314.
- 2 H+ + Glycerol 3-phosphate + Cis-tetradec-7-enoyl-[acyl-carrier protein] (n-C14:1) → ACP + 1-tetradec-7-enoyl-sn-glycerol 3-phosphate in the cytosol. glycerol 3 phosphate acyltransferase C14 1 (EC 2.3.1.15), encoded by Carnobacterium_maltaromaticum_A40_bc84__testmultiplegenomes.RAST.CDS.1703 or Carnobacterium_maltaromaticum_A40_bc84__testmultiplegenomes.RAST.CDS.2314.
- H2O + 1-tetradec-7-enoyl-sn-glycerol 3-phosphate → 2 H+ + Glycerol 3-phosphate + Tetradecenoate (n-C14:1) in the cytosol. Lysophospholipase L1 2 acylglycerophosphotidate n C14 1 periplasm (EC 3.1.1.5), encoded by Carnobacterium_maltaromaticum_A40_bc84__testmultiplegenomes.RAST.CDS.100.
- Glycerol 3-phosphate + Dodecanoyl-ACP (n-C12:0ACP) → ACP + 1-dodecanoyl-sn-glycerol 3-phosphate in the cytosol. glycerol 3 phosphate acyltransferase C12 0 (EC 2.3.1.15), encoded by Carnobacterium_maltaromaticum_A40_bc84__testmultiplegenomes.RAST.CDS.2314 or Carnobacterium_maltaromaticum_A40_bc84__testmultiplegenomes.RAST.CDS.1703.
- H2O + 1-dodecanoyl-sn-glycerol 3-phosphate ⇌ H+ + Glycerol 3-phosphate + Dodecanoate (n-C12:0) in the cytosol. Lysophospholipase L1 2 acylglycerophosphotidate n C12 0 periplasm (EC 3.1.1.5), encoded by Carnobacterium_maltaromaticum_A40_bc84__testmultiplegenomes.RAST.CDS.100.
- ATP + ACP + Dodecanoate (n-C12:0) → H+ + Diphosphate + AMP + Dodecanoyl-ACP (n-C12:0ACP) in the cytosol. laurate acyl carrier protein ligase (EC 6.2.1.20), encoded by Carnobacterium_maltaromaticum_A40_bc84__testmultiplegenomes.RAST.CDS.1703 or Carnobacterium_maltaromaticum_A40_bc84__testmultiplegenomes.RAST.CDS.2314.
- H2O + 1-Acyl-sn-glycero-3-phosphoethanolamine (n-C12:0) ⇌ H+ + Sn-Glycero-3-phosphoethanolamine + Dodecanoate (n-C12:0) in the cytosol. Lysophospholipase L1 2 acylglycerophosphoethanolamine n C12 0 periplasm (EC 3.1.1.5), encoded by Carnobacterium_maltaromaticum_A40_bc84__testmultiplegenomes.RAST.CDS.100.
- H2O + 1-Acyl-sn-glycero-3-phosphoglycerol (n-C12:0) ⇌ H+ + Dodecanoate (n-C12:0) + Glycerophosphoglycerol in the cytosol. Lysophospholipase L1 2 acylglycerophosphoglycerol n C12 0 periplasm (EC 3.1.1.5), encoded by Carnobacterium_maltaromaticum_A40_bc84__testmultiplegenomes.RAST.CDS.100.
- H2O + 2-dodecanoyl-sn-glycerol 3-phosphate ⇌ 2 H+ + Glycerol 3-phosphate + Dodecanoate (n-C12:0) in the cytosol. Lysophospholipase L2 2 acylglycerophosphotidate n C12 0 (EC 3.1.1.5), encoded by Carnobacterium_maltaromaticum_A40_bc84__testmultiplegenomes.RAST.CDS.100.
- H2O + 2-Acyl-sn-glycero-3-phosphoethanolamine (n-C12:0) ⇌ H+ + Sn-Glycero-3-phosphoethanolamine + Dodecanoate (n-C12:0) in the cytosol. Lysophospholipase L2 2 acylglycerophosphoethanolamine n C12 0 (EC 3.1.1.5), encoded by Carnobacterium_maltaromaticum_A40_bc84__testmultiplegenomes.RAST.CDS.100.
- H2O + 2-Acyl-sn-glycero-3-phosphoglycerol (n-C12:0) ⇌ H+ + Dodecanoate (n-C12:0) + Glycerophosphoglycerol in the cytosol. Lysophospholipase L2 2 acylglycerophosphoglycerol n C12 0 (EC 3.1.1.5), encoded by Carnobacterium_maltaromaticum_A40_bc84__testmultiplegenomes.RAST.CDS.100.
- H2O + Glycerophosphoglycerol → H+ + Glycerol 3-phosphate + Glycerol in the cytosol. Glycerophosphodiester phosphodiesterase (EC 3.1.4.46), encoded by Carnobacterium_maltaromaticum_A40_bc84__testmultiplegenomes.RAST.CDS.2335 or Carnobacterium_maltaromaticum_A40_bc84__testmultiplegenomes.RAST.CDS.1937 or Carnobacterium_maltaromaticum_A40_bc84__testmultiplegenomes.RAST.CDS.2334 or Carnobacterium_maltaromaticum_A40_bc84__testmultiplegenomes.RAST.CDS.3523 or Carnobacterium_maltaromaticum_A40_bc84__testmultiplegenomes.RAST.CDS.789 or Carnobacterium_maltaromaticum_A40_bc84__testmultiplegenomes.RAST.CDS.3522.
- 2 H+ + Glycerol 3-phosphate + Palmitoyl-ACP (n-C16:0ACP) → ACP + 1-hexadecanoyl-sn-glycerol 3-phosphate in the cytosol. glycerol 3 phosphate acyltransferase C16 0 (EC 2.3.1.15), encoded by Carnobacterium_maltaromaticum_A40_bc84__testmultiplegenomes.RAST.CDS.1703 or Carnobacterium_maltaromaticum_A40_bc84__testmultiplegenomes.RAST.CDS.2314.
- H2O + 1-hexadecanoyl-sn-glycerol 3-phosphate ⇌ 2 H+ + Glycerol 3-phosphate + Hexadecanoate (n-C16:0) in the cytosol. Lysophospholipase L1 2 acylglycerophosphotidate n C16 0 periplasm (EC 3.1.1.5), encoded by Carnobacterium_maltaromaticum_A40_bc84__testmultiplegenomes.RAST.CDS.100.
- Glycerol 3-phosphate + Menaquinone 8 → Dihydroxyacetone phosphate + Menaquinol 8 in the cytosol. glycerol 3 phosphate dehydrogenase menaquinone 8 (EC 1.1.99.5), encoded by Carnobacterium_maltaromaticum_A40_bc84__testmultiplegenomes.RAST.CDS.1229.
- 2 H+ + Nitrite + 3 Menaquinol 8 → 2 H2O + Ammonium + 3 Menaquinone 8 in the cytosol. nitrite Reductase Menaquinole 8 periplasm, encoded by unknown gene.
- L-Lactate + Menaquinone 8 → Pyruvate + Menaquinol 8 in the cytosol. L Lactate dehydrogenase menaquinone (EC 1.1.2.3), encoded by Carnobacterium_maltaromaticum_A40_bc84__testmultiplegenomes.RAST.CDS.744 or Carnobacterium_maltaromaticum_A40_bc84__testmultiplegenomes.RAST.CDS.922 or Carnobacterium_maltaromaticum_A40_bc84__testmultiplegenomes.RAST.CDS.556 or Carnobacterium_maltaromaticum_A40_bc84__testmultiplegenomes.RAST.CDS.743 or Carnobacterium_maltaromaticum_A40_bc84__testmultiplegenomes.RAST.CDS.1574 or Carnobacterium_maltaromaticum_A40_bc84__testmultiplegenomes.RAST.CDS.1573.
- Pyruvate + CTP → H+ + Phosphoenolpyruvate + CDP in the cytosol. CTP pyruvate 2 O phosphotransferase (EC 2.7.1.40), encoded by Carnobacterium_maltaromaticum_A40_bc84__testmultiplegenomes.RAST.CDS.1744.
- Pyruvate + UTP → H+ + UDP + Phosphoenolpyruvate in the cytosol. UTP pyruvate 2 O phosphotransferase (EC 2.7.1.40), encoded by Carnobacterium_maltaromaticum_A40_bc84__testmultiplegenomes.RAST.CDS.1744.
- Pyruvate + D Arabinose → 3-Deoxy-D-manno-2-octulosonate in the cytosol. 3 deoxy D manno octulosonate D arabinose lyase pyruvate forming (EC 4.1.2.23), encoded by unknown gene.
- H+ + NADH + Menaquinone 8 → NAD+ + Menaquinol 8 in the cytosol. NADH dehydrogenase menaquinone 8 0 protons (EC 1.6.5.3), encoded by Carnobacterium_maltaromaticum_A40_bc84__testmultiplegenomes.RAST.CDS.1063 or Carnobacterium_maltaromaticum_A40_bc84__testmultiplegenomes.RAST.CDS.889 or Carnobacterium_maltaromaticum_A40_bc84__testmultiplegenomes.RAST.CDS.1064 or Carnobacterium_maltaromaticum_A40_bc84__testmultiplegenomes.RAST.CDS.1884 or Carnobacterium_maltaromaticum_A40_bc84__testmultiplegenomes.RAST.CDS.2671.
- H2O + Glycerophosphoserine ⇌ H+ + L-Serine + Glycerol 3-phosphate in the cytosol. Glycerophosphodiester phosphodiesterase Glycerophosphoserine (EC 3.1.4.46), encoded by Carnobacterium_maltaromaticum_A40_bc84__testmultiplegenomes.RAST.CDS.2334 or Carnobacterium_maltaromaticum_A40_bc84__testmultiplegenomes.RAST.CDS.789 or Carnobacterium_maltaromaticum_A40_bc84__testmultiplegenomes.RAST.CDS.3523 or Carnobacterium_maltaromaticum_A40_bc84__testmultiplegenomes.RAST.CDS.3522 or Carnobacterium_maltaromaticum_A40_bc84__testmultiplegenomes.RAST.CDS.2335 or Carnobacterium_maltaromaticum_A40_bc84__testmultiplegenomes.RAST.CDS.1937.
- H2O + 1-tetradecanoyl-sn-glycerol 3-phosphate ⇌ H+ + Glycerol 3-phosphate + Tetradecanoate (n-C14:0) in the cytosol. Lysophospholipase L1 2 acylglycerophosphotidate n C14 0 periplasm (EC 3.1.1.5), encoded by Carnobacterium_maltaromaticum_A40_bc84__testmultiplegenomes.RAST.CDS.100.
- H2O + 1-hexadec-9-enoyl-sn-glycerol 3-phosphate ⇌ 2 H+ + Glycerol 3-phosphate + Hexadecenoate (n-C16:1) in the cytosol. Lysophospholipase L1 2 acylglycerophosphotidate n C16 1 periplasm (EC 3.1.1.5), encoded by Carnobacterium_maltaromaticum_A40_bc84__testmultiplegenomes.RAST.CDS.100.
- H2O + 1-octadecanoyl-sn-glycerol 3-phosphate ⇌ H+ + Glycerol 3-phosphate + Octadecanoate (n-C18:0) in the cytosol. Lysophospholipase L1 2 acylglycerophosphotidate n C18 0 periplasm (EC 3.1.1.5), encoded by Carnobacterium_maltaromaticum_A40_bc84__testmultiplegenomes.RAST.CDS.100.
- H2O + 1-octadec-11-enoyl-sn-glycerol 3-phosphate ⇌ 2 H+ + Glycerol 3-phosphate + Octadecenoate (n-C18:1) in the cytosol. Lysophospholipase L1 2 acylglycerophosphotidate n C18 1 periplasm (EC 3.1.1.5), encoded by Carnobacterium_maltaromaticum_A40_bc84__testmultiplegenomes.RAST.CDS.100.
- H2O + 2-tetradecanoyl-sn-glycerol 3-phosphate ⇌ 2 H+ + Glycerol 3-phosphate + Tetradecanoate (n-C14:0) in the cytosol. Lysophospholipase L2 2 acylglycerophosphotidate n C14 0 (EC 3.1.1.5), encoded by Carnobacterium_maltaromaticum_A40_bc84__testmultiplegenomes.RAST.CDS.100.
- H2O + 2-hexadecanoyl-sn-glycerol 3-phosphate ⇌ 2 H+ + Glycerol 3-phosphate + Hexadecanoate (n-C16:0) in the cytosol. Lysophospholipase L2 2 acylglycerophosphotidate n C16 0 (EC 3.1.1.5), encoded by Carnobacterium_maltaromaticum_A40_bc84__testmultiplegenomes.RAST.CDS.100.
- H2O + 2-hexadec-9-enoyl-sn-glycerol 3-phosphate ⇌ 2 H+ + Glycerol 3-phosphate + Hexadecenoate (n-C16:1) in the cytosol. Lysophospholipase L2 2 acylglycerophosphotidate n C16 1 (EC 3.1.1.5), encoded by Carnobacterium_maltaromaticum_A40_bc84__testmultiplegenomes.RAST.CDS.100.
- H2O + 2-octadecanoyl-sn-glycerol 3-phosphate ⇌ 2 H+ + Glycerol 3-phosphate + Octadecanoate (n-C18:0) in the cytosol. Lysophospholipase L2 2 acylglycerophosphotidate n C18 0 (EC 3.1.1.5), encoded by Carnobacterium_maltaromaticum_A40_bc84__testmultiplegenomes.RAST.CDS.100.
- H2O + 2-octadec-11-enoyl-sn-glycerol 3-phosphate ⇌ 2 H+ + Glycerol 3-phosphate + Octadecenoate (n-C18:1) in the cytosol. Lysophospholipase L2 2 acylglycerophosphotidate n C18 1 (EC 3.1.1.5), encoded by Carnobacterium_maltaromaticum_A40_bc84__testmultiplegenomes.RAST.CDS.100.
- Glycerol 3-phosphate + CDP-1,2-didodecanoylglycerol ⇌ CMP + Phosphatidylglycerophosphate (didodecanoyl, n-C12:0) in the cytosol. Phosphatidylglycerol synthase n C12 0 (EC 2.7.8.5), encoded by Carnobacterium_maltaromaticum_A40_bc84__testmultiplegenomes.RAST.CDS.2404.
- Glycerol 3-phosphate + CDP-1,2-ditetradecanoylglycerol ⇌ CMP + Phosphatidylglycerophosphate (ditetradecanoyl, n-C14:0) in the cytosol. Phosphatidylglycerol synthase n C14 0 (EC 2.7.8.5), encoded by Carnobacterium_maltaromaticum_A40_bc84__testmultiplegenomes.RAST.CDS.2404.
- Glycerol 3-phosphate + CDP-1,2-ditetradec-7-enoylglycerol ⇌ CMP + Phosphatidylglycerophosphate (ditetradec-7-enoyl, n-C14:1) in the cytosol. Phosphatidylglycerol synthase n C14 1 (EC 2.7.8.5), encoded by Carnobacterium_maltaromaticum_A40_bc84__testmultiplegenomes.RAST.CDS.2404.